ecHuman-isozyme (HanhanXioyoge/ECOMAP): Reactions with no subsystem (part 86 of 103)
Organism: Homo sapiens
23914 reactions and 2328 genes.

19562. S-adenosyl-L-methionine:cytochrome-c-L-lysine N6-methyltransferase, EC 2.1.1.43
   [protein]-N6,N6-dimethyl-L-lysine + SAM → [protein]-N6,N6,N6-trimethyl-L-lysine + H+ + SAH  (nucleus)
   Genes: EZH2

19563. S-adenosyl-L-methionine:cytochrome-c-L-lysine N6-methyltransferase, EC 2.1.1.43
   [protein]-N6,N6-dimethyl-L-lysine + SAM → [protein]-N6,N6,N6-trimethyl-L-lysine + H+ + SAH  (nucleus)
   Genes: EZH1

19564. S-adenosyl-L-methionine:cytochrome-c-L-lysine N6-methyltransferase, EC 2.1.1.43
   [protein]-N6,N6-dimethyl-L-lysine + SAM → [protein]-N6,N6,N6-trimethyl-L-lysine + H+ + SAH  (nucleus)
   Genes: NSD2

19565. S-adenosyl-L-methionine:cytochrome-c-L-lysine N6-methyltransferase, EC 2.1.1.43
   [protein]-N6,N6-dimethyl-L-lysine + SAM → [protein]-N6,N6,N6-trimethyl-L-lysine + H+ + SAH  (nucleus)
   Genes: KMT5B

19566. MAR08026_EXP_10, EC 2.1.1.43
   histone-N6-methyl-L-lysine + SAM → [protein]-N6,N6-dimethyl-L-lysine + H+ + SAH  (nucleus)
   Genes: ASH1L

19567. MAR08026_EXP_11, EC 2.1.1.43
   histone-N6-methyl-L-lysine + SAM → [protein]-N6,N6-dimethyl-L-lysine + H+ + SAH  (nucleus)
   Genes: KMT2A

19568. MAR08026_EXP_12, EC 2.1.1.43
   histone-N6-methyl-L-lysine + SAM → [protein]-N6,N6-dimethyl-L-lysine + H+ + SAH  (nucleus)
   Genes: KMT5C

19569. MAR08026_EXP_13, EC 2.1.1.43
   histone-N6-methyl-L-lysine + SAM → [protein]-N6,N6-dimethyl-L-lysine + H+ + SAH  (nucleus)
   Genes: SETDB2

19570. MAR08026_EXP_14, EC 2.1.1.43
   histone-N6-methyl-L-lysine + SAM → [protein]-N6,N6-dimethyl-L-lysine + H+ + SAH  (nucleus)
   Genes: SETD1B

19571. MAR08026_EXP_15, EC 2.1.1.43
   histone-N6-methyl-L-lysine + SAM → [protein]-N6,N6-dimethyl-L-lysine + H+ + SAH  (nucleus)
   Genes: SETDB1

19572. MAR08026_EXP_16, EC 2.1.1.43
   histone-N6-methyl-L-lysine + SAM → [protein]-N6,N6-dimethyl-L-lysine + H+ + SAH  (nucleus)
   Genes: SETD7

19573. MAR08026_EXP_17, EC 2.1.1.43
   histone-N6-methyl-L-lysine + SAM → [protein]-N6,N6-dimethyl-L-lysine + H+ + SAH  (nucleus)
   Genes: NSD3

19574. MAR08026_EXP_18, EC 2.1.1.43
   histone-N6-methyl-L-lysine + SAM → [protein]-N6,N6-dimethyl-L-lysine + H+ + SAH  (nucleus)
   Genes: SUV39H2

19575. MAR08026_EXP_19, EC 2.1.1.43
   histone-N6-methyl-L-lysine + SAM → [protein]-N6,N6-dimethyl-L-lysine + H+ + SAH  (nucleus)
   Genes: NSD1

19576. MAR08026_EXP_2, EC 2.1.1.43
   histone-N6-methyl-L-lysine + SAM → [protein]-N6,N6-dimethyl-L-lysine + H+ + SAH  (nucleus)
   Genes: KMT2C and KMT2D

19577. MAR08026_EXP_20, EC 2.1.1.43
   histone-N6-methyl-L-lysine + SAM → [protein]-N6,N6-dimethyl-L-lysine + H+ + SAH  (nucleus)
   Genes: SETMAR

19578. MAR08026_EXP_21, EC 2.1.1.43
   histone-N6-methyl-L-lysine + SAM → [protein]-N6,N6-dimethyl-L-lysine + H+ + SAH  (nucleus)
   Genes: EHMT1

19579. MAR08026_EXP_22, EC 2.1.1.43
   histone-N6-methyl-L-lysine + SAM → [protein]-N6,N6-dimethyl-L-lysine + H+ + SAH  (nucleus)
   Genes: SETD2

19580. MAR08026_EXP_23, EC 2.1.1.43
   histone-N6-methyl-L-lysine + SAM → [protein]-N6,N6-dimethyl-L-lysine + H+ + SAH  (nucleus)
   Genes: KMT5A

19581. MAR08026_EXP_24, EC 2.1.1.43
   histone-N6-methyl-L-lysine + SAM → [protein]-N6,N6-dimethyl-L-lysine + H+ + SAH  (nucleus)
   Genes: EHMT2

19582. MAR08026_EXP_3, EC 2.1.1.43
   histone-N6-methyl-L-lysine + SAM → [protein]-N6,N6-dimethyl-L-lysine + H+ + SAH  (nucleus)
   Genes: SETD1A

19583. MAR08026_EXP_4, EC 2.1.1.43
   histone-N6-methyl-L-lysine + SAM → [protein]-N6,N6-dimethyl-L-lysine + H+ + SAH  (nucleus)
   Genes: SUV39H1

19584. MAR08026_EXP_5, EC 2.1.1.43
   histone-N6-methyl-L-lysine + SAM → [protein]-N6,N6-dimethyl-L-lysine + H+ + SAH  (nucleus)
   Genes: DOT1L

19585. MAR08026_EXP_6, EC 2.1.1.43
   histone-N6-methyl-L-lysine + SAM → [protein]-N6,N6-dimethyl-L-lysine + H+ + SAH  (nucleus)
   Genes: EZH2

19586. MAR08026_EXP_7, EC 2.1.1.43
   histone-N6-methyl-L-lysine + SAM → [protein]-N6,N6-dimethyl-L-lysine + H+ + SAH  (nucleus)
   Genes: EZH1

19587. MAR08026_EXP_8, EC 2.1.1.43
   histone-N6-methyl-L-lysine + SAM → [protein]-N6,N6-dimethyl-L-lysine + H+ + SAH  (nucleus)
   Genes: NSD2

19588. MAR08026_EXP_9, EC 2.1.1.43
   histone-N6-methyl-L-lysine + SAM → [protein]-N6,N6-dimethyl-L-lysine + H+ + SAH  (nucleus)
   Genes: KMT5B

19589. MAR08025_EXP_10, EC 2.1.1.43
   [protein]-L-lysine + SAM → H+ + histone-N6-methyl-L-lysine + SAH  (nucleus)
   Genes: ASH1L

19590. MAR08025_EXP_11, EC 2.1.1.43
   [protein]-L-lysine + SAM → H+ + histone-N6-methyl-L-lysine + SAH  (nucleus)
   Genes: KMT2A

19591. MAR08025_EXP_12, EC 2.1.1.43
   [protein]-L-lysine + SAM → H+ + histone-N6-methyl-L-lysine + SAH  (nucleus)
   Genes: KMT5C

19592. MAR08025_EXP_13, EC 2.1.1.43
   [protein]-L-lysine + SAM → H+ + histone-N6-methyl-L-lysine + SAH  (nucleus)
   Genes: SETDB2

19593. MAR08025_EXP_14, EC 2.1.1.43
   [protein]-L-lysine + SAM → H+ + histone-N6-methyl-L-lysine + SAH  (nucleus)
   Genes: SETD1B

19594. MAR08025_EXP_15, EC 2.1.1.43
   [protein]-L-lysine + SAM → H+ + histone-N6-methyl-L-lysine + SAH  (nucleus)
   Genes: SETDB1

19595. MAR08025_EXP_16, EC 2.1.1.43
   [protein]-L-lysine + SAM → H+ + histone-N6-methyl-L-lysine + SAH  (nucleus)
   Genes: SETD7

19596. MAR08025_EXP_17, EC 2.1.1.43
   [protein]-L-lysine + SAM → H+ + histone-N6-methyl-L-lysine + SAH  (nucleus)
   Genes: NSD3

19597. MAR08025_EXP_18, EC 2.1.1.43
   [protein]-L-lysine + SAM → H+ + histone-N6-methyl-L-lysine + SAH  (nucleus)
   Genes: SUV39H2

19598. MAR08025_EXP_19, EC 2.1.1.43
   [protein]-L-lysine + SAM → H+ + histone-N6-methyl-L-lysine + SAH  (nucleus)
   Genes: NSD1

19599. MAR08025_EXP_2, EC 2.1.1.43
   [protein]-L-lysine + SAM → H+ + histone-N6-methyl-L-lysine + SAH  (nucleus)
   Genes: KMT2C and KMT2D

19600. MAR08025_EXP_20, EC 2.1.1.43
   [protein]-L-lysine + SAM → H+ + histone-N6-methyl-L-lysine + SAH  (nucleus)
   Genes: SETMAR

19601. MAR08025_EXP_21, EC 2.1.1.43
   [protein]-L-lysine + SAM → H+ + histone-N6-methyl-L-lysine + SAH  (nucleus)
   Genes: EHMT1

19602. MAR08025_EXP_22, EC 2.1.1.43
   [protein]-L-lysine + SAM → H+ + histone-N6-methyl-L-lysine + SAH  (nucleus)
   Genes: SETD2

19603. MAR08025_EXP_23, EC 2.1.1.43
   [protein]-L-lysine + SAM → H+ + histone-N6-methyl-L-lysine + SAH  (nucleus)
   Genes: KMT5A

19604. MAR08025_EXP_24, EC 2.1.1.43
   [protein]-L-lysine + SAM → H+ + histone-N6-methyl-L-lysine + SAH  (nucleus)
   Genes: EHMT2

19605. MAR08025_EXP_3, EC 2.1.1.43
   [protein]-L-lysine + SAM → H+ + histone-N6-methyl-L-lysine + SAH  (nucleus)
   Genes: SETD1A

19606. MAR08025_EXP_4, EC 2.1.1.43
   [protein]-L-lysine + SAM → H+ + histone-N6-methyl-L-lysine + SAH  (nucleus)
   Genes: SUV39H1

19607. MAR08025_EXP_5, EC 2.1.1.43
   [protein]-L-lysine + SAM → H+ + histone-N6-methyl-L-lysine + SAH  (nucleus)
   Genes: DOT1L

19608. MAR08025_EXP_6, EC 2.1.1.43
   [protein]-L-lysine + SAM → H+ + histone-N6-methyl-L-lysine + SAH  (nucleus)
   Genes: EZH2

19609. MAR08025_EXP_7, EC 2.1.1.43
   [protein]-L-lysine + SAM → H+ + histone-N6-methyl-L-lysine + SAH  (nucleus)
   Genes: EZH1

19610. MAR08025_EXP_8, EC 2.1.1.43
   [protein]-L-lysine + SAM → H+ + histone-N6-methyl-L-lysine + SAH  (nucleus)
   Genes: NSD2

19611. MAR08025_EXP_9, EC 2.1.1.43
   [protein]-L-lysine + SAM → H+ + histone-N6-methyl-L-lysine + SAH  (nucleus)
   Genes: KMT5B

19612. MAR08029, EC 3.4.21.89, 3.4.-.-
   [protein]-N6,N6,N6-trimethyl-L-lysine + H2O → [protein] + H+ + N6,N6,N6-trimethyl-L-lysine  (endoplasmic reticulum)
   Genes: SPCS1 and SPCS2 and SPCS3 and SEC11A and SEC11C

19613. MAR08032_EXP_1, EC 1.14.13.-
   debrisoquin + H+ + NADPH + O2 → 4-hydroxy-debrisoquine + H2O + NADP+  (cytosol)
   Genes: CYP2C9

19614. MAR08032_EXP_2, EC 1.14.13.-
   debrisoquin + H+ + NADPH + O2 → 4-hydroxy-debrisoquine + H2O + NADP+  (cytosol)
   Genes: CYP2C19

19615. MAR08034, EC 1.14.13.-
   H+ + NADPH + O2 + PNP → 4-nitrocatechol + H2O + NADP+  (cytosol)
   Genes: CYP2E1

19616. MAR08040_EXP_1, EC 1.14.14.1
   coumarin + H+ + NADPH + O2 → H2O + NADP+ + umbelliferone  (cytosol)
   Genes: CYP2A13

19617. MAR08040_EXP_2, EC 1.14.14.1
   coumarin + H+ + NADPH + O2 → H2O + NADP+ + umbelliferone  (cytosol)
   Genes: CYP2A7

19618. MAR08040_EXP_3, EC 1.14.14.1
   coumarin + H+ + NADPH + O2 → H2O + NADP+ + umbelliferone  (cytosol)
   Genes: CYP2A6

19619. MAR08043, EC 1.14.14.1
   antipyrine + H+ + NADPH + 0.5 O2 → edaravone + methanol + NADP+  (cytosol)
   Genes: CYP2C18

19620. methanol:hydrogen-peroxide oxidoreductase, EC 1.11.1.6, 1.11.1.7
   H2O2 + methanol → formaldehyde + 2 H2O  (cytosol)
   Genes: PRDX6

19621. methanol:hydrogen-peroxide oxidoreductase, EC 1.11.1.6, 1.11.1.7
   H2O2 + methanol → formaldehyde + 2 H2O  (cytosol)
   Genes: EPX

19622. methanol:hydrogen-peroxide oxidoreductase, EC 1.11.1.6, 1.11.1.7
   H2O2 + methanol → formaldehyde + 2 H2O  (cytosol)
   Genes: CAT

19623. methanol:hydrogen-peroxide oxidoreductase, EC 1.11.1.6, 1.11.1.7
   H2O2 + methanol → formaldehyde + 2 H2O  (cytosol)
   Genes: PXDN

19624. methanol:hydrogen-peroxide oxidoreductase, EC 1.11.1.6, 1.11.1.7
   H2O2 + methanol → formaldehyde + 2 H2O  (cytosol)
   Genes: LPO

19625. methanol:NAD+ oxidoreductase, EC 1.1.1.244
   methanol + NAD+ → formaldehyde + H+ + NADH  (cytosol)
   Genes: ADHFE1

19626. methanol:NAD+ oxidoreductase, EC 1.1.1.244
   methanol + NAD+ → formaldehyde + H+ + NADH  (cytosol)
   Genes: ADH6

19627. methanol:NAD+ oxidoreductase, EC 1.1.1.244
   methanol + NAD+ → formaldehyde + H+ + NADH  (cytosol)
   Genes: PTGR3

19628. methanol:NAD+ oxidoreductase, EC 1.1.1.244
   methanol + NAD+ → formaldehyde + H+ + NADH  (cytosol)
   Genes: ADH1A

19629. methanol:NAD+ oxidoreductase, EC 1.1.1.244
   methanol + NAD+ → formaldehyde + H+ + NADH  (cytosol)
   Genes: ADH7

19630. methanol:NAD+ oxidoreductase, EC 1.1.1.244
   methanol + NAD+ → formaldehyde + H+ + NADH  (cytosol)
   Genes: ADH1B

19631. methanol:NAD+ oxidoreductase, EC 1.1.1.244
   methanol + NAD+ → formaldehyde + H+ + NADH  (cytosol)
   Genes: ADH5

19632. methanol:NAD+ oxidoreductase, EC 1.1.1.244
   methanol + NAD+ → formaldehyde + H+ + NADH  (cytosol)
   Genes: ADH4

19633. methanol:NAD+ oxidoreductase, EC 1.1.1.244
   methanol + NAD+ → formaldehyde + H+ + NADH  (cytosol)
   Genes: ADH1C

19634. MAR08046, EC 1.14.13.-
   H+ + NADPH + O2 + omeprazole → 5-hydroxy-omeprazole + H2O + NADP+  (cytosol)
   Genes: CYP2C19

19635. MAR08049, EC 1.14.14.1
   H+ + NADPH + O2 + paclitaxel → 6-hydroxypaclitaxel + H2O + NADP+  (cytosol)
   Genes: CYP2C8

19636. MAR08052, EC 1.14.13.-
   H+ + NADPH + O2 + tolbutamide → 4-hydroxy-tolbutamide + H2O + NADP+  (cytosol)
   Genes: CYP2C9

19637. MAR08055, EC 1.14.13.32
   H+ + NADPH + nifedipine + O2 → H2O + hydroxy-nifedipine + NADP+  (cytosol)
   Genes: CYP3A4

19638. MAR08059, EC 1.14.14.1
   ebastine + H+ + NADPH + O2 → H2O + hydroxylated-ebastine + NADP+  (endoplasmic reticulum)
   Genes: CYP4F12

19639. MAR08064
   2 3-sulfinoalanine + 2 H+ + O2 → 2 L-cysteate  (mitochondria)

19640. Guanosine 3',5'-cyclic phosphate 5'-nucleotidohydrolase, EC 3.1.4.35
   cGMP + H2O → GMP + H+  (nucleus)
   Genes: PDE4A

19641. Guanosine 3',5'-cyclic phosphate 5'-nucleotidohydrolase, EC 3.1.4.35
   cGMP + H2O → GMP + H+  (nucleus)
   Genes: PDE11A

19642. Guanosine 3',5'-cyclic phosphate 5'-nucleotidohydrolase, EC 3.1.4.35
   cGMP + H2O → GMP + H+  (nucleus)
   Genes: PDE6A

19643. Guanosine 3',5'-cyclic phosphate 5'-nucleotidohydrolase, EC 3.1.4.35
   cGMP + H2O → GMP + H+  (nucleus)
   Genes: PDE6B

19644. Guanosine 3',5'-cyclic phosphate 5'-nucleotidohydrolase, EC 3.1.4.35
   cGMP + H2O → GMP + H+  (nucleus)
   Genes: PDE5A

19645. Guanosine 3',5'-cyclic phosphate 5'-nucleotidohydrolase, EC 3.1.4.35
   cGMP + H2O → GMP + H+  (nucleus)
   Genes: PDE6H

19646. Guanosine 3',5'-cyclic phosphate 5'-nucleotidohydrolase, EC 3.1.4.35
   cGMP + H2O → GMP + H+  (nucleus)
   Genes: PDE3B

19647. Guanosine 3',5'-cyclic phosphate 5'-nucleotidohydrolase, EC 3.1.4.35
   cGMP + H2O → GMP + H+  (nucleus)
   Genes: PDE1C

19648. Guanosine 3',5'-cyclic phosphate 5'-nucleotidohydrolase, EC 3.1.4.35
   cGMP + H2O → GMP + H+  (nucleus)
   Genes: PDE9A

19649. Guanosine 3',5'-cyclic phosphate 5'-nucleotidohydrolase, EC 3.1.4.35
   cGMP + H2O → GMP + H+  (nucleus)
   Genes: PDE7B

19650. Guanosine 3',5'-cyclic phosphate 5'-nucleotidohydrolase, EC 3.1.4.35
   cGMP + H2O → GMP + H+  (nucleus)
   Genes: PDE3A

19651. Guanosine 3',5'-cyclic phosphate 5'-nucleotidohydrolase, EC 3.1.4.35
   cGMP + H2O → GMP + H+  (nucleus)
   Genes: PDE8A

19652. Guanosine 3',5'-cyclic phosphate 5'-nucleotidohydrolase, EC 3.1.4.35
   cGMP + H2O → GMP + H+  (nucleus)
   Genes: PDE4B

19653. Guanosine 3',5'-cyclic phosphate 5'-nucleotidohydrolase, EC 3.1.4.35
   cGMP + H2O → GMP + H+  (nucleus)
   Genes: PDE6G

19654. Guanosine 3',5'-cyclic phosphate 5'-nucleotidohydrolase, EC 3.1.4.35
   cGMP + H2O → GMP + H+  (nucleus)
   Genes: PDE2A

19655. Guanosine 3',5'-cyclic phosphate 5'-nucleotidohydrolase, EC 3.1.4.35
   cGMP + H2O → GMP + H+  (nucleus)
   Genes: PDE7A

19656. Guanosine 3',5'-cyclic phosphate 5'-nucleotidohydrolase, EC 3.1.4.35
   cGMP + H2O → GMP + H+  (nucleus)
   Genes: PDE6C

19657. Guanosine 3',5'-cyclic phosphate 5'-nucleotidohydrolase, EC 3.1.4.35
   cGMP + H2O → GMP + H+  (nucleus)
   Genes: PDE4C

19658. Guanosine 3',5'-cyclic phosphate 5'-nucleotidohydrolase, EC 3.1.4.35
   cGMP + H2O → GMP + H+  (nucleus)
   Genes: PDE10A

19659. Guanosine 3',5'-cyclic phosphate 5'-nucleotidohydrolase, EC 3.1.4.35
   cGMP + H2O → GMP + H+  (nucleus)
   Genes: PDE8B

19660. Guanosine 3',5'-cyclic phosphate 5'-nucleotidohydrolase, EC 3.1.4.35
   cGMP + H2O → GMP + H+  (nucleus)
   Genes: PDE4D

19661. Guanosine 3',5'-cyclic phosphate 5'-nucleotidohydrolase, EC 3.1.4.35
   cGMP + H2O → GMP + H+  (nucleus)
   Genes: PDE1A

19662. Guanosine 3',5'-cyclic phosphate 5'-nucleotidohydrolase, EC 3.1.4.35
   cGMP + H2O → GMP + H+  (nucleus)
   Genes: PDE1B

19663. Guanosine 3',5'-cyclic phosphate 5'-nucleotidohydrolase, EC 3.1.4.17
   cGMP + H2O → GMP + H+  (Golgi apparatus)
   Genes: PDE4A

19664. Guanosine 3',5'-cyclic phosphate 5'-nucleotidohydrolase, EC 3.1.4.17
   cGMP + H2O → GMP + H+  (Golgi apparatus)
   Genes: PDE11A

19665. Guanosine 3',5'-cyclic phosphate 5'-nucleotidohydrolase, EC 3.1.4.17
   cGMP + H2O → GMP + H+  (Golgi apparatus)
   Genes: PDE6A

19666. Guanosine 3',5'-cyclic phosphate 5'-nucleotidohydrolase, EC 3.1.4.17
   cGMP + H2O → GMP + H+  (Golgi apparatus)
   Genes: PDE6B

19667. Guanosine 3',5'-cyclic phosphate 5'-nucleotidohydrolase, EC 3.1.4.17
   cGMP + H2O → GMP + H+  (Golgi apparatus)
   Genes: PDE5A

19668. Guanosine 3',5'-cyclic phosphate 5'-nucleotidohydrolase, EC 3.1.4.17
   cGMP + H2O → GMP + H+  (Golgi apparatus)
   Genes: PDE6H

19669. Guanosine 3',5'-cyclic phosphate 5'-nucleotidohydrolase, EC 3.1.4.17
   cGMP + H2O → GMP + H+  (Golgi apparatus)
   Genes: PDE3B

19670. Guanosine 3',5'-cyclic phosphate 5'-nucleotidohydrolase, EC 3.1.4.17
   cGMP + H2O → GMP + H+  (Golgi apparatus)
   Genes: PDE1C

19671. Guanosine 3',5'-cyclic phosphate 5'-nucleotidohydrolase, EC 3.1.4.17
   cGMP + H2O → GMP + H+  (Golgi apparatus)
   Genes: PDE9A

19672. Guanosine 3',5'-cyclic phosphate 5'-nucleotidohydrolase, EC 3.1.4.17
   cGMP + H2O → GMP + H+  (Golgi apparatus)
   Genes: PDE7B

19673. Guanosine 3',5'-cyclic phosphate 5'-nucleotidohydrolase, EC 3.1.4.17
   cGMP + H2O → GMP + H+  (Golgi apparatus)
   Genes: PDE3A

19674. Guanosine 3',5'-cyclic phosphate 5'-nucleotidohydrolase, EC 3.1.4.17
   cGMP + H2O → GMP + H+  (Golgi apparatus)
   Genes: PDE8A

19675. Guanosine 3',5'-cyclic phosphate 5'-nucleotidohydrolase, EC 3.1.4.17
   cGMP + H2O → GMP + H+  (Golgi apparatus)
   Genes: PDE4B

19676. Guanosine 3',5'-cyclic phosphate 5'-nucleotidohydrolase, EC 3.1.4.17
   cGMP + H2O → GMP + H+  (Golgi apparatus)
   Genes: PDE6G

19677. Guanosine 3',5'-cyclic phosphate 5'-nucleotidohydrolase, EC 3.1.4.17
   cGMP + H2O → GMP + H+  (Golgi apparatus)
   Genes: PDE2A

19678. Guanosine 3',5'-cyclic phosphate 5'-nucleotidohydrolase, EC 3.1.4.17
   cGMP + H2O → GMP + H+  (Golgi apparatus)
   Genes: PDE7A

19679. Guanosine 3',5'-cyclic phosphate 5'-nucleotidohydrolase, EC 3.1.4.17
   cGMP + H2O → GMP + H+  (Golgi apparatus)
   Genes: PDE6C

19680. Guanosine 3',5'-cyclic phosphate 5'-nucleotidohydrolase, EC 3.1.4.17
   cGMP + H2O → GMP + H+  (Golgi apparatus)
   Genes: PDE4C

19681. Guanosine 3',5'-cyclic phosphate 5'-nucleotidohydrolase, EC 3.1.4.17
   cGMP + H2O → GMP + H+  (Golgi apparatus)
   Genes: PDE10A

19682. Guanosine 3',5'-cyclic phosphate 5'-nucleotidohydrolase, EC 3.1.4.17
   cGMP + H2O → GMP + H+  (Golgi apparatus)
   Genes: PDE8B

19683. Guanosine 3',5'-cyclic phosphate 5'-nucleotidohydrolase, EC 3.1.4.17
   cGMP + H2O → GMP + H+  (Golgi apparatus)
   Genes: PDE4D

19684. Guanosine 3',5'-cyclic phosphate 5'-nucleotidohydrolase, EC 3.1.4.17
   cGMP + H2O → GMP + H+  (Golgi apparatus)
   Genes: PDE1A

19685. Guanosine 3',5'-cyclic phosphate 5'-nucleotidohydrolase, EC 3.1.4.17
   cGMP + H2O → GMP + H+  (Golgi apparatus)
   Genes: PDE1B

19686. adenosine 3',5'-phosphate 5'-nucleotidohydrolase, EC 3.1.4.17
   cAMP + H2O → AMP + H+  (Golgi apparatus)
   Genes: PDE4A

19687. adenosine 3',5'-phosphate 5'-nucleotidohydrolase, EC 3.1.4.17
   cAMP + H2O → AMP + H+  (Golgi apparatus)
   Genes: PDE11A

19688. adenosine 3',5'-phosphate 5'-nucleotidohydrolase, EC 3.1.4.17
   cAMP + H2O → AMP + H+  (Golgi apparatus)
   Genes: PDE6A

19689. adenosine 3',5'-phosphate 5'-nucleotidohydrolase, EC 3.1.4.17
   cAMP + H2O → AMP + H+  (Golgi apparatus)
   Genes: PDE6B

19690. adenosine 3',5'-phosphate 5'-nucleotidohydrolase, EC 3.1.4.17
   cAMP + H2O → AMP + H+  (Golgi apparatus)
   Genes: PDE5A

19691. adenosine 3',5'-phosphate 5'-nucleotidohydrolase, EC 3.1.4.17
   cAMP + H2O → AMP + H+  (Golgi apparatus)
   Genes: PDE6H

19692. adenosine 3',5'-phosphate 5'-nucleotidohydrolase, EC 3.1.4.17
   cAMP + H2O → AMP + H+  (Golgi apparatus)
   Genes: PDE3B

19693. adenosine 3',5'-phosphate 5'-nucleotidohydrolase, EC 3.1.4.17
   cAMP + H2O → AMP + H+  (Golgi apparatus)
   Genes: PDE1C

19694. adenosine 3',5'-phosphate 5'-nucleotidohydrolase, EC 3.1.4.17
   cAMP + H2O → AMP + H+  (Golgi apparatus)
   Genes: PDE9A

19695. adenosine 3',5'-phosphate 5'-nucleotidohydrolase, EC 3.1.4.17
   cAMP + H2O → AMP + H+  (Golgi apparatus)
   Genes: PDE7B

19696. adenosine 3',5'-phosphate 5'-nucleotidohydrolase, EC 3.1.4.17
   cAMP + H2O → AMP + H+  (Golgi apparatus)
   Genes: PDE3A

19697. adenosine 3',5'-phosphate 5'-nucleotidohydrolase, EC 3.1.4.17
   cAMP + H2O → AMP + H+  (Golgi apparatus)
   Genes: PDE8A

19698. adenosine 3',5'-phosphate 5'-nucleotidohydrolase, EC 3.1.4.17
   cAMP + H2O → AMP + H+  (Golgi apparatus)
   Genes: PDE4B

19699. adenosine 3',5'-phosphate 5'-nucleotidohydrolase, EC 3.1.4.17
   cAMP + H2O → AMP + H+  (Golgi apparatus)
   Genes: PDE6G

19700. adenosine 3',5'-phosphate 5'-nucleotidohydrolase, EC 3.1.4.17
   cAMP + H2O → AMP + H+  (Golgi apparatus)
   Genes: PDE2A

19701. adenosine 3',5'-phosphate 5'-nucleotidohydrolase, EC 3.1.4.17
   cAMP + H2O → AMP + H+  (Golgi apparatus)
   Genes: PDE7A

19702. adenosine 3',5'-phosphate 5'-nucleotidohydrolase, EC 3.1.4.17
   cAMP + H2O → AMP + H+  (Golgi apparatus)
   Genes: PDE6C

19703. adenosine 3',5'-phosphate 5'-nucleotidohydrolase, EC 3.1.4.17
   cAMP + H2O → AMP + H+  (Golgi apparatus)
   Genes: PDE4C

19704. adenosine 3',5'-phosphate 5'-nucleotidohydrolase, EC 3.1.4.17
   cAMP + H2O → AMP + H+  (Golgi apparatus)
   Genes: PDE10A

19705. adenosine 3',5'-phosphate 5'-nucleotidohydrolase, EC 3.1.4.17
   cAMP + H2O → AMP + H+  (Golgi apparatus)
   Genes: PDE8B

19706. adenosine 3',5'-phosphate 5'-nucleotidohydrolase, EC 3.1.4.17
   cAMP + H2O → AMP + H+  (Golgi apparatus)
   Genes: PDE4D

19707. adenosine 3',5'-phosphate 5'-nucleotidohydrolase, EC 3.1.4.17
   cAMP + H2O → AMP + H+  (Golgi apparatus)
   Genes: PDE1A

19708. adenosine 3',5'-phosphate 5'-nucleotidohydrolase, EC 3.1.4.17
   cAMP + H2O → AMP + H+  (Golgi apparatus)
   Genes: PDE1B

19709. MAR08139, EC 3.4.19.9
   H2O + heptaglutamyl-folate(DHF) → glutamate + hexaglutamyl-folate(DHF)  (extracellular)
   Genes: GGH

19710. MAR08135, EC 3.4.19.9
   H2O + hexaglutamyl-folate(DHF) → glutamate + pentaglutamyl-folate(DHF)  (extracellular)
   Genes: GGH

19711. MAR08129, EC 3.4.19.9
   4 H2O + pentaglutamyl-folate(DHF) → dihydrofolate + 4 glutamate  (extracellular)
   Genes: GGH

19712. MAR08140, EC 3.4.19.9
   H2O + heptaglutamyl-folate(DHF) → glutamate + hexaglutamyl-folate(DHF)  (lysosome)
   Genes: GGH

19713. MAR08136, EC 3.4.19.9
   H2O + hexaglutamyl-folate(DHF) → glutamate + pentaglutamyl-folate(DHF)  (lysosome)
   Genes: GGH

19714. MAR08130, EC 3.4.19.9
   4 H2O + pentaglutamyl-folate(DHF) → dihydrofolate + 4 glutamate  (lysosome)
   Genes: GGH

19715. MAR08141, EC 3.4.19.9
   H2O + heptaglutamyl-folate(THF) → glutamate + hexaglutamyl-folate(THF)  (extracellular)
   Genes: GGH

19716. MAR08137, EC 3.4.19.9
   H2O + hexaglutamyl-folate(THF) → glutamate + pentaglutamyl-folate(THF)  (extracellular)
   Genes: GGH

19717. tetrahydropteroyl-poly-gamma-glutamate gamma-glutamylhydrolase, EC 3.4.19.9
   4 H2O + pentaglutamyl-folate(THF) → 4 glutamate + THF  (extracellular)
   Genes: GGH

19718. MAR08142, EC 3.4.19.9
   H2O + heptaglutamyl-folate(THF) → glutamate + hexaglutamyl-folate(THF)  (lysosome)
   Genes: GGH

19719. MAR08138, EC 3.4.19.9
   H2O + hexaglutamyl-folate(THF) → glutamate + pentaglutamyl-folate(THF)  (lysosome)
   Genes: GGH

19720. tetrahydropteroyl-poly-gamma-glutamate gamma-glutamylhydrolase, EC 3.4.19.9
   4 H2O + pentaglutamyl-folate(THF) → 4 glutamate + THF  (lysosome)
   Genes: GGH

19721. 5-Formyltetrahydrofolate cyclo-ligase (ADP-forming), EC 6.3.3.2
   5-formyl-THF + ATP → 5,10-methenyl-THF + ADP + Pi  (cytosol)
   Genes: MTHFS

19722. UDP-alpha-D-galactose:beta-D-glucosyl-(1<->1)-ceramide 4-beta-D-galactosyltransferase, EC 2.4.1.-
   glucosylceramide pool + UDP-galactose → H+ + LacCer pool + UDP  (Golgi apparatus)
   Genes: B3GNT3

19723. MAR08148, EC 2.4.1.228
   LacCer pool + UDP-galactose → globotriaosylceramide + H+ + UDP  (Golgi apparatus)
   Genes: A4GALT

19724. MAR08149, EC 2.4.1.79
   globotriaosylceramide + UDP-N-acetyl-D-galactosamine → globoside + H+ + UDP  (Golgi apparatus)
   Genes: B3GALNT1

19725. MAR08150, EC 2.4.1.-
   globoside + UDP-galactose → galactosylgloboside + H+ + UDP  (Golgi apparatus)
   Genes: B3GALT5

19726. MAR08151, EC 2.4.1.-
   galactosylgloboside + UDP-N-acetylglucosamine → glcnac-gal-globoside + H+ + UDP  (Golgi apparatus)
   Genes: B3GNT3

19727. MAR08152, EC 2.4.1.-
   glcnac-gal-globoside + UDP-galactose → gal-glcnac-gal-globoside + H+ + UDP  (Golgi apparatus)
   Genes: B3GNT3

19728. MAR08155_EXP_1, EC 2.4.99.4
   CMP-N-acetylneuraminate + galactosylgloboside → CMP + H+ + sialyl-galactosylgloboside  (Golgi apparatus)
   Genes: ST3GAL1

19729. MAR08156, EC 2.4.99.-
   CMP-N-acetylneuraminate + sialyl-galactosylgloboside → CMP + H+ + sialyl(1,3)-sialyl(2,6)-galactosylgloboside  (Golgi apparatus)
   Genes: ST6GALNAC2

19730. MAR08159, EC 2.4.99.-
   CMP-N-acetylneuraminate + sialyl-galactosylgloboside → CMP + H+ + sialyl(2,3)-sialyl(2,6)-galactosylgloboside  (Golgi apparatus)
   Genes: ST6GALNAC2

19731. MAR08162, EC 2.4.99.8
   CMP-N-acetylneuraminate + sialyl-galactosylgloboside → CMP + disialylgalactosylgloboside + H+  (Golgi apparatus)
   Genes: ST8SIA1

19732. MAR08155_EXP_2, EC 2.4.99.4
   CMP-N-acetylneuraminate + galactosylgloboside → CMP + H+ + sialyl-galactosylgloboside  (Golgi apparatus)
   Genes: ST3GAL4

19733. MAR08155_EXP_3, EC 2.4.99.4
   CMP-N-acetylneuraminate + galactosylgloboside → CMP + H+ + sialyl-galactosylgloboside  (Golgi apparatus)
   Genes: ST3GAL2

19734. MAR08221_EXP_1, EC 2.4.1.69
   galactosylgloboside + GDP-L-fucose → fucosyl-galactosylgloboside + GDP + H+  (Golgi apparatus)
   Genes: FUT1

19735. MAR08221_EXP_2, EC 2.4.1.69
   galactosylgloboside + GDP-L-fucose → fucosyl-galactosylgloboside + GDP + H+  (Golgi apparatus)
   Genes: FUT2

19736. MAR08194, EC 2.4.1.-
   globoside + N-acetylgalactosamine → beta-GalNAc-globoside + H2O  (Golgi apparatus)
   Genes: B3GNT3

19737. MAR08198, EC 2.4.1.88
   globoside + UDP-N-acetyl-D-galactosamine → alpha-GalNAc-globoside + H+ + UDP  (Golgi apparatus)
   Genes: GBGT1

19738. MAR08249, EC 2.4.1.-
   globotriaosylceramide + UDP-galactose → galthcrm heparan sulfate + H+ + UDP  (Golgi apparatus)
   Genes: B3GNT3

19739. MAR08250, EC 2.4.1.-
   galthcrm heparan sulfate + UDP-galactose → galgalthcrm heparan sulfate + H+ + UDP  (Golgi apparatus)
   Genes: B3GNT3

19740. MAR08251, EC 2.4.1.-
   galgalthcrm heparan sulfate + UDP-galactose → galgalgalthcrm heparan sulfate + H+ + UDP  (Golgi apparatus)
   Genes: B3GNT3

19741. MAR08165, EC 2.4.1.92
   LacCer pool + UDP-N-acetyl-D-galactosamine → GA2 + H+ + UDP  (Golgi apparatus)
   Genes: B4GALNT1

19742. MAR08184, EC 2.4.99.9
   CMP-N-acetylneuraminate + LacCer pool → CMP + GM3 + H+  (Golgi apparatus)
   Genes: ST3GAL5

19743. MAR08179
   CMP-N-acetylneuraminate + GM3 → CMP + GD3 + H+  (Golgi apparatus)
   Genes: ST8SIA1

19744. MAR08180, EC 2.4.99.-
   CMP-N-acetylneuraminate + GD3 → CMP + GT3 + H+  (Golgi apparatus)
   Genes: ST8SIA5

19745. MAR08192, EC 2.4.1.92
   GT3 + UDP-N-acetyl-D-galactosamine → GT2 + H+ + UDP  (Golgi apparatus)
   Genes: B4GALNT1

19746. MAR08187, EC 2.4.1.62
   GT2 + UDP-galactose → GT1c + H+ + UDP  (Golgi apparatus)
   Genes: B3GALT4

19747. MAR08176, EC 2.4.99.-
   CMP-N-acetylneuraminate + GT1c → CMP + GQ1c + H+  (Golgi apparatus)
   Genes: ST6GALNAC2

19748. MAR08177, EC 2.4.99.-
   CMP-N-acetylneuraminate + GQ1c → CMP + GP1c + H+  (Golgi apparatus)
   Genes: ST8SIA5

19749. MAR08183, EC 2.4.99.-
   CMP-N-acetylneuraminate + GQ1c → CMP + GP1calpha + H+  (Golgi apparatus)
   Genes: ST8SIA5

19750. MAR08228
   acetyl-CoA + GT3 → 9-O-acetylated-GT3 + CoA  (Golgi apparatus)
   Genes: SLC33A1

19751. MAR08191, EC 2.4.1.92
   GD3 + UDP-N-acetyl-D-galactosamine → GD2 + H+ + UDP  (Golgi apparatus)
   Genes: B4GALNT1

19752. MAR08186, EC 2.4.1.62
   GD2 + UDP-galactose → GD1b + H+ + UDP  (Golgi apparatus)
   Genes: B3GALT4

19753. MAR08189_EXP_1, EC 2.4.99.4
   CMP-N-acetylneuraminate + GD1b → CMP + GT1b + H+  (Golgi apparatus)
   Genes: ST3GAL1

19754. MAR08178, EC 2.4.99.-
   CMP-N-acetylneuraminate + GT1b → CMP + GQ1balpha + H+  (Golgi apparatus)
   Genes: ST6GALNAC6

19755. MAR08181, EC 2.4.99.-
   CMP-N-acetylneuraminate + GT1b → CMP + GQ1b + H+  (Golgi apparatus)
   Genes: ST8SIA5

19756. MAR08189_EXP_2, EC 2.4.99.4
   CMP-N-acetylneuraminate + GD1b → CMP + GT1b + H+  (Golgi apparatus)
   Genes: ST3GAL4

19757. MAR08189_EXP_3, EC 2.4.99.4
   CMP-N-acetylneuraminate + GD1b → CMP + GT1b + H+  (Golgi apparatus)
   Genes: ST3GAL2

19758. MAR08226
   acetyl-CoA + GD3 → 9-O-acetylated-GD3 + CoA  (Golgi apparatus)
   Genes: SLC33A1

19759. MAR08190, EC 2.4.1.92
   GM3 + UDP-N-acetyl-D-galactosamine → GM2 + H+ + UDP  (Golgi apparatus)
   Genes: B4GALNT1

19760. MAR08185, EC 2.4.1.62
   GM2 + UDP-galactose → GM1 + H+ + UDP  (Golgi apparatus)
   Genes: B3GALT4

19761. MAR08188_EXP_1, EC 2.4.99.4
   CMP-N-acetylneuraminate + GM1 → CMP + GD1a + H+  (Golgi apparatus)
   Genes: ST3GAL1

19762. MAR08175, EC 2.4.99.-
   CMP-N-acetylneuraminate + GD1a → CMP + GT1aalpha + H+  (Golgi apparatus)
   Genes: ST6GALNAC6

19763. MAR08182, EC 2.4.99.-
   CMP-N-acetylneuraminate + GD1a → CMP + GT1a + H+  (Golgi apparatus)
   Genes: ST8SIA5

19764. MAR08188_EXP_2, EC 2.4.99.4
   CMP-N-acetylneuraminate + GM1 → CMP + GD1a + H+  (Golgi apparatus)
   Genes: ST3GAL4

19765. MAR08188_EXP_3, EC 2.4.99.4
   CMP-N-acetylneuraminate + GM1 → CMP + GD1a + H+  (Golgi apparatus)
   Genes: ST3GAL2

19766. MAR08275, EC 2.4.1.206
   LacCer pool + UDP-N-acetylglucosamine → H+ + lc3Cer + UDP  (Golgi apparatus)
   Genes: B3GNT5

19767. MAR08276, EC 2.4.1.-
   lc3Cer + UDP-galactose → H+ + lc4Cer + UDP  (Golgi apparatus)
   Genes: B3GALT5

19768. MAR08262_EXP_1, EC 2.4.1.69
   GDP-L-fucose + lc4Cer → GDP + H+ + type I H glycolipid  (Golgi apparatus)
   Genes: FUT1

19769. Fucosyltransferase 3 (Galactoside 3 (4)-L-Fucosyltransferase, Lewis Blood Group Included) 1, EC 2.4.1.65
   GDP-L-fucose + type I H glycolipid → GDP + H+ + Leb Glycolipid  (Golgi apparatus)
   Genes: FUT3

19770. MAR08263
   type I H glycolipid + UDP-N-acetyl-D-galactosamine → H+ + type I A glycolipid + UDP  (Golgi apparatus)
   Genes: ABO

19771. MAR08264_EXP_1, EC 2.4.1.65
   GDP-L-fucose + type I A glycolipid → fucacgalfucgalacglcgalgluside heparan sulfate + GDP + H+  (Golgi apparatus)
   Genes: FUT5

19772. MAR08264_EXP_2, EC 2.4.1.65
   GDP-L-fucose + type I A glycolipid → fucacgalfucgalacglcgalgluside heparan sulfate + GDP + H+  (Golgi apparatus)
   Genes: FUT6

19773. MAR08264_EXP_3, EC 2.4.1.65
   GDP-L-fucose + type I A glycolipid → fucacgalfucgalacglcgalgluside heparan sulfate + GDP + H+  (Golgi apparatus)
   Genes: FUT3

19774. MAR08267, EC 2.4.1.40
   type I H glycolipid + UDP-galactose → H+ + type I B glycolipid + UDP  (Golgi apparatus)
   Genes: ABO

19775. MAR08268_EXP_1, EC 2.4.1.65
   GDP-L-fucose + type I B glycolipid → fucgalfucgalacglcgalgluside heparan sulfate + GDP + H+  (Golgi apparatus)
   Genes: FUT5

19776. MAR08268_EXP_2, EC 2.4.1.65
   GDP-L-fucose + type I B glycolipid → fucgalfucgalacglcgalgluside heparan sulfate + GDP + H+  (Golgi apparatus)
   Genes: FUT6

19777. MAR08268_EXP_3, EC 2.4.1.65
   GDP-L-fucose + type I B glycolipid → fucgalfucgalacglcgalgluside heparan sulfate + GDP + H+  (Golgi apparatus)
   Genes: FUT3

19778. MAR08271_EXP_1, EC 2.4.1.65
   GDP-L-fucose + type I H glycolipid → GDP + glycolipid + H+  (Golgi apparatus)
   Genes: FUT5

19779. MAR08271_EXP_2, EC 2.4.1.65
   GDP-L-fucose + type I H glycolipid → GDP + glycolipid + H+  (Golgi apparatus)
   Genes: FUT6

19780. MAR08271_EXP_3, EC 2.4.1.65
   GDP-L-fucose + type I H glycolipid → GDP + glycolipid + H+  (Golgi apparatus)
   Genes: FUT3

19781. MAR08262_EXP_2, EC 2.4.1.69
   GDP-L-fucose + lc4Cer → GDP + H+ + type I H glycolipid  (Golgi apparatus)
   Genes: FUT2

19782. MAR08318_EXP_1, EC 2.4.99.6
   CMP-N-acetylneuraminate + lc4Cer → acngalacglcgalgluside heparan sulfate + CMP + H+  (Golgi apparatus)
   Genes: ST3GAL4

19783. MAR08319
   acngalacglcgalgluside heparan sulfate + GDP-L-fucose → GDP + H+ + IV3Neu5Ac,III4Fuc-Lc4Cer  (Golgi apparatus)
   Genes: FUT3

19784. MAR08318_EXP_2, EC 2.4.99.6
   CMP-N-acetylneuraminate + lc4Cer → acngalacglcgalgluside heparan sulfate + CMP + H+  (Golgi apparatus)
   Genes: ST3GAL3

19785. MAR08277, EC 2.4.1.-
   lc3Cer + UDP-galactose → H+ + lactoneotetraosylceramide + UDP  (Golgi apparatus)
   Genes: B3GNT3

19786. MAR08278, EC 2.4.1.-
   lactoneotetraosylceramide + UDP-N-acetylglucosamine → H+ + nLc5Cer + UDP  (Golgi apparatus)
   Genes: B3GNT2

19787. UDP-GlcNac:Betagal Beta-1, 3-N-Acetylglucosaminyltransferase 3, Golgi Apparatus
   nLc5Cer + UDP-galactose → H+ + nLc6Cer + UDP  (Golgi apparatus)
   Genes: B3GNT3

19788. MAR08291_EXP_1, EC 2.4.1.69
   GDP-L-fucose + nLc6Cer → GDP + H+ + VI2Fuc-nLc6  (Golgi apparatus)
   Genes: FUT1

19789. MAR08292, EC 2.4.1.40
   UDP-N-acetyl-D-galactosamine + VI2Fuc-nLc6 → acgalfucgalacglcgal14acglcgalgluside heparan sulfate + H+ + UDP  (Golgi apparatus)
   Genes: ABO

19790. MAR08293, EC 2.4.1.-
   acgalfucgalacglcgal14acglcgalgluside heparan sulfate + UDP-galactose → galacgalfucgalacglcgal14acglcgalgluside heparan sulfate + H+ + UDP  (Golgi apparatus)
   Genes: B3GNT3

19791. MAR08294_EXP_1, EC 2.4.1.69
   galacgalfucgalacglcgal14acglcgalgluside heparan sulfate + GDP-L-fucose → fucgalacgalfucgalacglcgal14acglcgalgluside heparan sulfate + GDP + H+  (Golgi apparatus)
   Genes: FUT1

19792. MAR08295, EC 2.4.1.40
   fucgalacgalfucgalacglcgal14acglcgalgluside heparan sulfate + UDP-N-acetyl-D-galactosamine → H+ + type + UDP  (Golgi apparatus)
   Genes: ABO

19793. MAR08294_EXP_2, EC 2.4.1.69
   galacgalfucgalacglcgal14acglcgalgluside heparan sulfate + GDP-L-fucose → fucgalacgalfucgalacglcgal14acglcgalgluside heparan sulfate + GDP + H+  (Golgi apparatus)
   Genes: FUT2

19794. MAR08298, EC 2.4.1.40
   UDP-galactose + VI2Fuc-nLc6 → galfucgalacglcgal14acglcgalgluside heparan sulfate + H+ + UDP  (Golgi apparatus)
   Genes: ABO

19795. MAR08330, EC 2.4.1.-
   GDP-L-fucose + VI2Fuc-nLc6 → fucfucgalacglcgal14acglcgalgluside heparan sulfate + GDP + H+  (Golgi apparatus)
   Genes: FUT9

19796. MAR08331, EC 2.4.1.-
   fucfucgalacglcgal14acglcgalgluside heparan sulfate + GDP-L-fucose → fucfucfucgalacglcgal14acglcgalgluside heparan sulfate + GDP + H+  (Golgi apparatus)
   Genes: FUT9

19797. MAR08291_EXP_2, EC 2.4.1.69
   GDP-L-fucose + nLc6Cer → GDP + H+ + VI2Fuc-nLc6  (Golgi apparatus)
   Genes: FUT2

19798. MAR08305
   nLc6Cer + UDP-N-acetylglucosamine → H+ + nLc7Cer + UDP  (Golgi apparatus)
   Genes: B3GNT2

19799. MAR08306, EC 2.4.1.-
   nLc7Cer + UDP-galactose → H+ + nLc8Cer + UDP  (Golgi apparatus)
   Genes: B3GNT3

19800. MAR08307, EC 2.4.1.-
   GDP-L-fucose + nLc8Cer → fucgalacglc13galacglcgal14acglcgalgluside heparan sulfate + GDP + H+  (Golgi apparatus)
   Genes: FUT9

19801. MAR08308, EC 2.4.1.-
   fucgalacglc13galacglcgal14acglcgalgluside heparan sulfate + GDP-L-fucose → fucfucgalacglc13galacglcgal14acglcgalgluside heparan sulfate + GDP + H+  (Golgi apparatus)
   Genes: FUT9

19802. MAR08309, EC 2.4.1.-
   fucfucgalacglc13galacglcgal14acglcgalgluside heparan sulfate + GDP-L-fucose → fucfucfucgalacglc13galacglcgal14acglcgalgluside heparan sulfate + GDP + H+  (Golgi apparatus)
   Genes: FUT9

19803. MAR08316, EC 2.4.1.150
   nLc6Cer + UDP-N-acetylglucosamine → G00077 + H+ + UDP  (Golgi apparatus)
   Genes: GCNT2

19804. UDP-GlcNac:Betagal Beta-1, 3-N-Acetylglucosaminyltransferase 3, Golgi Apparatus
   G00077 + UDP-galactose → H+ + UDP + I-Antigen  (Golgi apparatus)
   Genes: B3GNT3

19805. Galactoside 2-Alpha-L-Fucosyltransferase 1, EC 2.4.1.69
   2 GDP-L-fucose + I-Antigen → fucfucgalacglcgalacglcgal14acglcgalgluside heparan sulfate + 2 GDP + 2 H+  (Golgi apparatus)
   Genes: FUT1

19806. MAR08302, EC 2.4.1.40
   fucfucgalacglcgalacglcgal14acglcgalgluside heparan sulfate + 2 UDP-galactose → galgalfucfucgalacglcgalacglcgal14acglcgalgluside heparan sulfate + 2 H+ + 2 UDP  (Golgi apparatus)
   Genes: ABO

19807. MAR08332, EC 2.4.1.-
   GDP-L-fucose + nLc6Cer → GDP + H+ + V3Fuc-nLc6Cer  (Golgi apparatus)
   Genes: FUT9

19808. MAR08333, EC 2.4.1.-
   GDP-L-fucose + V3Fuc-nLc6Cer → fucfuc132galacglcgal14acglcgalgluside heparan sulfate + GDP + H+  (Golgi apparatus)
   Genes: FUT9

19809. MAR08334, EC 2.4.1.-
   GDP-L-fucose + nLc6Cer → GDP + H+ + III3Fuc-nLc6Cer  (Golgi apparatus)
   Genes: FUT9

19810. MAR08337, EC 2.4.99.10
   CMP-N-acetylneuraminate + nLc6Cer → CMP + H+ + VI3NeuAc-nLc6Cer  (Golgi apparatus)
   Genes: ST3GAL6

19811. MAR08280_EXP_1, EC 2.4.1.69
   GDP-L-fucose + lactoneotetraosylceramide → GDP + H+ + type II H glycolipid  (Golgi apparatus)
   Genes: FUT1

19812. Alpha- (1, 3)-Fucosyltransferase, EC 2.4.1.152
   GDP-L-fucose + type II H glycolipid → GDP + H+ + Ley Glycolipid  (Golgi apparatus)
   Genes: FUT9

19813. MAR08281, EC 2.4.1.40
   type II H glycolipid + UDP-galactose → galfuc12gal14acglcgalgluside heparan sulfate + H+ + UDP  (Golgi apparatus)
   Genes: ABO

19814. MAR08284, EC 2.4.1.40
   type II H glycolipid + UDP-N-acetyl-D-galactosamine → acgalfuc12gal14acglcgalgluside heparan sulfate + H+ + UDP  (Golgi apparatus)
   Genes: ABO

19815. MAR08285, EC 2.4.1.-
   acgalfuc12gal14acglcgalgluside heparan sulfate + UDP-galactose → galacgalfuc12gal14acglcgalgluside heparan sulfate + H+ + UDP  (Golgi apparatus)
   Genes: B3GNT3

19816. MAR08286_EXP_1, EC 2.4.1.69
   galacgalfuc12gal14acglcgalgluside heparan sulfate + GDP-L-fucose → GDP + H+ + type III H glycolipid  (Golgi apparatus)
   Genes: FUT1

19817. MAR08288, EC 2.4.1.40
   type III H glycolipid + UDP-N-acetyl-D-galactosamine → H+ + type III A glycolipid + UDP  (Golgi apparatus)
   Genes: ABO

19818. MAR08286_EXP_2, EC 2.4.1.69
   galacgalfuc12gal14acglcgalgluside heparan sulfate + GDP-L-fucose → GDP + H+ + type III H glycolipid  (Golgi apparatus)
   Genes: FUT2

19819. MAR08287, EC 2.4.1.-
   GDP-L-fucose + type II H glycolipid → GDP + glycolipid + H+  (Golgi apparatus)
   Genes: FUT9

19820. MAR08280_EXP_2, EC 2.4.1.69
   GDP-L-fucose + lactoneotetraosylceramide → GDP + H+ + type II H glycolipid  (Golgi apparatus)
   Genes: FUT2

19821. MAR08322, EC 2.4.1.-
   GDP-L-fucose + lactoneotetraosylceramide → GDP + H+ + lacto-N-fucopentaosyl-III-ceramide  (Golgi apparatus)
   Genes: FUT9

19822. MAR08325, EC 2.4.99.10
   CMP-N-acetylneuraminate + lactoneotetraosylceramide → CMP + H+ + sialyl-3-paragloboside  (Golgi apparatus)
   Genes: ST3GAL6

19823. MAR08326, EC 2.4.1.-
   GDP-L-fucose + sialyl-3-paragloboside → GDP + H+ + IV3NeuAc,III3Fuc-nLc4Cer  (Golgi apparatus)
   Genes: FUT9

19824. MAR08327, EC 2.4.99.-
   CMP-N-acetylneuraminate + sialyl-3-paragloboside → 3,8-LD1 + CMP + H+  (Golgi apparatus)
   Genes: ST8SIA5

19825. MAR08197
   beta-GalNAc-globoside + H+ + UDP → globoside + UDP-N-acetyl-D-galactosamine  (lysosome)

19826. MAR08201, EC 3.2.1.49
   alpha-GalNAc-globoside + H+ + UDP → globoside + UDP-N-acetyl-D-galactosamine  (lysosome)
   Genes: NAGA

19827. MAR08209
   H2O + sulfatide galactocerebroside → D-galactosyl-N-acylsphingosine + H+ + sulfate  (lysosome)
   Genes: ARSA

19828. Digalactosylceramide galactohydrolase, EC 3.2.1.22
   digalactosylceramide + H2O → D-galactosyl-N-acylsphingosine + galactose  (lysosome)
   Genes: GLA

19829. 3-sn-phosphatidate phosphohydrolase, EC 3.1.3.-
   H2O + sphinganine-1-phosphate → Pi + sphinganine  (endoplasmic reticulum)
   Genes: SGPP1

19830. 3-sn-phosphatidate phosphohydrolase, EC 3.1.3.-
   H2O + sphingosine-1-phosphate → Pi + sphingosine  (endoplasmic reticulum)
   Genes: SGPP1

19831. Sphinganine-1-phosphate pamlmitaldehyde-lyase, EC 4.1.2.27
   sphinganine-1-phosphate → ethanolamine-phosphate + hexadecanal  (endoplasmic reticulum)
   Genes: SGPL1

19832. MAR08238, EC 4.1.2.27
   H2O + sphingosine-1-phosphate → ethanolamine-phosphate + H+ + palmitate  (endoplasmic reticulum)
   Genes: SGPL1